One subsystem of AGORA2 Parabacteroides distasonis CL09T03C24, a genome-scale metabolic model of Parabacteroides distasonis CL09T03C24, version 2.01: 19 reactions and 23 genes.
Reactions are grouped by the subsystem they have in other AGORA2 strains.

1. L-aspartate oxidase, EC 1.4.3.16
   L-aspartate + Water + O2 → Hydrogen peroxide + Ammonium + Oxaloacetate  (cytoplasm)
   Genes: HMPREF1059_RS05195 or WP_005860322.1
   MetaNetX MNXR81763

2. L-aspartate oxidase, EC 1.4.3.16
   L-aspartate + Fumarate → proton + Iminoaspartate + Succinate  (cytoplasm)

3. quinolinate synthase, EC 4.1.99.-
   Dihydroxyacetone phosphate + Iminoaspartate → 2 Water + hydrogenphosphate + quinolinate(2-)  (cytoplasm)
   Genes: 999417.3.1092.peg
   MetaNetX MNXR84092

4. Nicotinate-Nucleotide Diphosphorylase (Carboxylating), EC 2.4.2.19
   2 proton + 5-Phospho-alpha-D-ribose 1-diphosphate + quinolinate(2-) → Carbon dioxide + Nicotinate D-ribonucleotide + Diphosphate  (cytoplasm)
   Genes: 999417.3.1491.peg
   Rhea 12736; KEGG R03348; MetaNetX MNXR101980

5. Nicotinate-Nucleotide Adenylyltransferase, EC 2.7.7.1, 2.7.7.18
   ATP + proton + Nicotinate D-ribonucleotide → Deamino-NAD+ + Diphosphate  (cytoplasm)
   Genes: 999417.3.2277_4.peg
   Rhea 22863; KEGG R03005; MetaNetX MNXR101978

6. NAD synthase (nh3), EC 6.3.1.5, 6.3.5.1
   ATP + Deamino-NAD+ + Ammonium → AMP + proton + Nicotinamide adenine dinucleotide + Diphosphate  (cytoplasm)
   Genes: 999417.3.2446.peg
   Rhea 21191; KEGG R00189; MetaNetX MNXR101897

7. NAD Synthase (Glutamine-Hydrolysing), EC 6.3.5.1
   ATP + Deamino-NAD+ + L-glutamine + Water → AMP + L-glutamate + proton + Nicotinamide adenine dinucleotide + Diphosphate  (cytoplasm)
   Genes: HMPREF1059_RS11880 or purL
   Rhea 24387; KEGG R00257; MetaNetX MNXR97678

8. Nicotinate-nucleotide dimethylbenzimidazole phosphoribosyltransferase, EC 2.4.2.21
   5,6-Dimethylbenzimidazole + Nicotinate D-ribonucleotide → N1-(5-Phospho-alpha-D-ribosyl)-5,6-dimethylbenzimidazole + proton + Nicotinate  (cytoplasm)
   Genes: HMPREF1059_RS10180 or WP_005865457.1
   MetaNetX MNXR3837

9. nucleotide phosphatase, EC 2.4.2.1
   proton + Nicotinate + alpha-D-Ribose 1-phosphate ⇌ Nicotinate D-ribonucleoside + hydrogenphosphate  (cytoplasm)
   Genes: HMPREF1059_RS07075 or HMPREF1059_RS00880 or WP_005862304.1
   MetaNetX MNXR3856

10. Nicotinate D-Ribonucleoside Kinase, EC 2.7.1.173
   ATP + Nicotinate D-ribonucleoside → ADP + proton + Nicotinate D-ribonucleotide  (cytoplasm)
   Rhea 25571; KEGG R03347; MetaNetX MNXR101960

11. Nicotinate D-Ribonucleotide Phosphohydrolase, EC 3.1.3.-, 3.1.3.5
   Water + Nicotinate D-ribonucleotide → Nicotinate D-ribonucleoside + hydrogenphosphate  (cytoplasm)
   Genes: HMPREF1059_RS19565 or HMPREF1059_RS09155
   Rhea 30938; KEGG R03346; MetaNetX MNXR102027

12. L-aspartate oxidase, EC 1.4.3.16
   L-aspartate + O2 → Hydrogen peroxide + proton + Iminoaspartate  (cytoplasm)
   Genes: 999417.3.1073.peg
   MetaNetX MNXR81767

13. Aldehyde:Oxygen Oxidoreductase, EC 1.2.3.1
   1-methylnicotinamide + Water + O2 → N1-Methyl-4-Pyridone-5-Carboxamide + Hydrogen peroxide + proton  (cytoplasm)
   Genes: WP_005864422.1
   KEGG R04085

14. Aldehyde:Oxygen Oxidoreductase, EC 1.2.3.1
   1-methylnicotinamide + Water + O2 → N1-Methyl-2-Pyridone-5-Carboxamide + Hydrogen peroxide + proton  (cytoplasm)
   Genes: WP_005864422.1
   KEGG R08408

15. NAD Kinase, EC 2.7.1.23
   ATP + Nicotinamide adenine dinucleotide → ADP + proton + Nicotinamide adenine dinucleotide phosphate  (cytoplasm)
   Genes: WP_005868007.1 or HMPREF1059_RS18950
   Rhea 18632; KEGG R00104; MetaNetX MNXR101882

16. NAD kinase (dTTP), EC 2.7.1.23
   dTTP + Nicotinamide adenine dinucleotide → dTDP + proton + Nicotinamide adenine dinucleotide phosphate  (cytoplasm)
   Genes: WP_005868007.1 or HMPREF1059_RS18950
   MetaNetX MNXR94325

17. nicotinamide-nucleotide adenylyltransferase, EC 2.7.7.1, 2.7.7.18
   ATP + proton + NMN → Nicotinamide adenine dinucleotide + Diphosphate  (cytoplasm)
   Genes: WP_005863311.1 or WP_005868865.1 or HMPREF1059_RS11040
   Rhea 21363; KEGG R00137; MetaNetX MNXR95841

18. NMN phosphatase, EC 3.1.3.2
   ADP + proton + NMN → ATP + N-Ribosylnicotinamide  (cytoplasm)
   Genes: HMPREF1059_RS04765
   MetaNetX MNXR4644

19. Purine-Nucleoside Phosphorylase, EC 2.4.2.-, 2.4.2.1
   hydrogenphosphate + N-Ribosylnicotinamide ⇌ proton + Nicotinamide + alpha-D-Ribose 1-phosphate  (cytoplasm)
   Genes: HMPREF1059_RS07075 or HMPREF1059_RS00880 or WP_005862304.1
   KEGG R02294; MetaNetX MNXR103048

Genes: HMPREF1059_RS05195, WP_005860322.1, 999417.3.1073.peg, WP_005864422.1, WP_005868007.1, HMPREF1059_RS18950, 999417.3.2446.peg, HMPREF1059_RS11880, purL, WP_005863311.1, WP_005868865.1, HMPREF1059_RS11040, HMPREF1059_RS04765, 999417.3.2277_4.peg, HMPREF1059_RS10180, WP_005865457.1, 999417.3.1491.peg, HMPREF1059_RS07075, HMPREF1059_RS00880, WP_005862304.1, HMPREF1059_RS19565, HMPREF1059_RS09155, 999417.3.1092.peg

Subsystem: NAD metabolism